# Metabolic pathways - Methylorubrum extorquens DM4 (part 6 of 9)
KEGG pathway mdi01100
Organism: Methylorubrum extorquens DM4 (Prokaryotes > Bacteria > Alphaproteobacteria > Methylorubrum)
Genes are placed on KEGG's reference pathway by orthology. The organism may not use every step.

## Further reactions
* Demethylmenaquinol <=> Menaquinol. Demethylmenaquinol + S-Adenosyl-L-methionine <=> Menaquinol + S-Adenosyl-L-homocysteine (R09736, EC 2.1.1.163). Catalysed by demethylmenaquinone methyltransferase / 2-methoxy-6-polyprenyl-1,4-benzoquinol methylase: ubiE.
* trans-Cinnamate <=> cis-3-(3-Carboxyethenyl)-3,5-cyclohexadiene-1,2-diol. trans-Cinnamate + Oxygen + NADH + H+ <=> cis-3-(3-Carboxyethenyl)-3,5-cyclohexadiene-1,2-diol + NAD+ (R06783, EC 1.14.12.19). Catalysed by 3-phenylpropionate/trans-cinnamate dioxygenase ferredoxin reductase component: METDI1124.
* 5-Carboxy-2-pentenoyl-CoA <=> (3S)-3-Hydroxyadipyl-CoA. 5-Carboxy-2-pentenoyl-CoA + H2O <=> (3S)-3-Hydroxyadipyl-CoA (R06942, EC 4.2.1.17). Catalysed by 3-hydroxyacyl-CoA dehydrogenase / enoyl-CoA hydratase / 3-hydroxybutyryl-CoA epimerase: METDI4031.
* (3S)-3-Hydroxyadipyl-CoA <=> 3-Oxoadipyl-CoA. (3S)-3-Hydroxyadipyl-CoA + NAD+ <=> 3-Oxoadipyl-CoA + NADH + H+ (R06941, EC 1.1.1.157, 1.1.1.35). Catalysed by 3-hydroxybutyryl-CoA dehydrogenase: hbdA (METDI2209); 3-hydroxyacyl-CoA dehydrogenase / enoyl-CoA hydratase / 3-hydroxybutyryl-CoA epimerase: METDI4031.
* Coproporphyrin III <=> Fe-coproporphyrin III. Fe-coproporphyrin III + 2 H+ <=> Coproporphyrin III + Fe2+ (R11329, EC 4.99.1.9). Catalysed by protoporphyrin/coproporphyrin ferrochelatase: hemH.
* (Z)-But-2-ene-1,2,3-tricarboxylate <=> (2S,3R)-3-Hydroxybutane-1,2,3-tricarboxylate. (2S,3R)-3-Hydroxybutane-1,2,3-tricarboxylate <=> (Z)-But-2-ene-1,2,3-tricarboxylate + H2O (R04425, EC 4.2.1.99). Catalysed by aconitate hydratase A / 2-methylisocitrate dehydratase: acnA.
* L-Leucine <=> 4-Methyl-2-oxopentanoate. L-Leucine + 2-Oxoglutarate <=> 4-Methyl-2-oxopentanoate + L-Glutamate (R01090, EC 2.6.1.42). Catalysed by branched-chain amino acid aminotransferase: METDI3320, METDI4893, METDI5654.
* 3-Methylbutanoyl-CoA <=> 3-Methylcrotonyl-CoA. 3-Methylbutanoyl-CoA + FAD <=> 3-Methylcrotonyl-CoA + FADH2 (R04095, EC 1.3.8.7). Catalysed by acyl-CoA dehydrogenase: acd.
* GDP-mannose <=> GDP-L-galactose (R00889, EC 5.1.3.18). Catalysed by GDP-D-mannose 3', 5'-epimerase: gme (METDI5125).
* Oxaloacetate <=> L-Aspartate. L-Aspartate + 2-Oxoglutarate <=> Oxaloacetate + L-Glutamate (R00355, EC 2.6.1.1). Catalysed by aspartate aminotransferase: aatA.
* CO2 <=> Formylmethanofuran. Formylmethanofuran + 2 Oxidized ferredoxin + H2O <=> Methanofuran + 2 Reduced ferredoxin + CO2 + 2 H+ (R03015, EC 1.2.7.12). Catalysed by formylmethanofuran dehydrogenase subunit A: fhcA (METDI2509); formylmethanofuran dehydrogenase subunit B: fhcB (METDI2510); formylmethanofuran dehydrogenase subunit C: fhcC (METDI2507).
* Formylmethanofuran <=> 5-Formyl-5,6,7,8-tetrahydromethanopterin. Formylmethanofuran + 5,6,7,8-Tetrahydromethanopterin <=> Methanofuran + 5-Formyl-5,6,7,8-tetrahydromethanopterin (R03390, EC 2.3.1.101). Catalysed by formylmethanofuran--tetrahydromethanopterin N-formyltransferase: fhcD (METDI2508).
* 5-Formyl-5,6,7,8-tetrahydromethanopterin <=> 5,10-Methenyltetrahydromethanopterin. 5,10-Methenyltetrahydromethanopterin + H2O <=> 5-Formyl-5,6,7,8-tetrahydromethanopterin + H+ (R03464, EC 3.5.4.27). Catalysed by methenyltetrahydromethanopterin cyclohydrolase: mch (METDI2515).
* Glycine <=> 5-Aminolevulinate. Succinyl-CoA + Glycine <=> 5-Aminolevulinate + CoA + CO2 (R00830, EC 2.3.1.37). Catalysed by 5-aminolevulinate synthase: hemA (METDI2755), hemA (METDI5861).
* Sirohydrochlorin <=> Siroheme. Siroheme + 2 H+ <=> Fe2+ + Sirohydrochlorin (R02864, EC 4.99.1.4). Catalysed by uroporphyrin-III C-methyltransferase / precorrin-2 dehydrogenase / sirohydrochlorin ferrochelatase: cysG.
* N-Acetyl-L-citrulline <=> L-Citrulline. N-Acetyl-L-citrulline + H2O <=> Acetate + L-Citrulline (R09107, EC 3.5.1.16). Catalysed by acetylornithine deacetylase: argE.
* Anthraniloyl-CoA <=> 2-Methylquinolin-4-ol. Anthraniloyl-CoA + 2 Malonyl-CoA <=> 2-Methylquinolin-4-ol + 3 CO2 + 3 CoA (R12049, EC 2.3.1.-). Catalysed by acyl carrier protein: acpP (METDI0530), METDI3571.
* Indoleglycerol phosphate <=> Indole. Indoleglycerol phosphate <=> Indole + D-Glyceraldehyde 3-phosphate (R02340, EC 4.2.1.20). Catalysed by tryptophan synthase alpha chain: trpA; tryptophan synthase beta chain: trpB.
* Acetate <=> Acetyl-CoA. ATP + Acetate + CoA <=> AMP + Diphosphate + Acetyl-CoA (R00235, EC 6.2.1.1). Catalysed by acetyl-CoA synthetase: acs (METDI3295), METDI5469.
* L-Gulonate <=> L-Gulono-1,4-lactone. L-Gulono-1,4-lactone + H2O <=> L-Gulonate (R02933, EC 3.1.1.17). Catalysed by gluconolactonase: gnl (METDI0591).
* 5,10-Methylenetetrahydrofolate <=> 5-Methyltetrahydrofolate. 5-Methyltetrahydrofolate + NAD+ <=> 5,10-Methylenetetrahydrofolate + NADH + H+ (R07168, EC 1.5.1.54). Catalysed by methylenetetrahydrofolate reductase (NADH): metF (METDI2266).
* Thiamin monophosphate <=> Thiamine. Thiamin monophosphate + H2O <=> Thiamine + Orthophosphate (R02135, EC 3.1.3.100). Catalysed by ribosome biogenesis GTPase / thiamine phosphate phosphatase: METDI1475.
* 2-trans,6-trans-Farnesal <=> Farnesoic acid. 2-trans,6-trans-Farnesal + NAD+ + H2O <=> Farnesoic acid + NADH + H+ (R08146, EC 1.2.1.3). Catalysed by aldehyde dehydrogenase (NAD+): aldA.
* 3-Ureidopropionate <=> beta-Alanine. 3-Ureidopropionate + H2O <=> beta-Alanine + CO2 + Ammonia (R00905, EC 3.5.1.6). Catalysed by beta-ureidopropionase / N-carbamoyl-L-amino-acid hydrolase: METDI1881, METDI4716.
* (R)-3-Ureidoisobutyrate <=> (R)-3-Amino-2-methylpropanoate. (R)-3-Ureidoisobutyrate + H2O <=> (R)-3-Amino-2-methylpropanoate + CO2 + Ammonia (R04666, EC 3.5.1.6). Catalysed by beta-ureidopropionase / N-carbamoyl-L-amino-acid hydrolase: METDI1881, METDI4716.
* 5-Hydroxyisourate <=> 5-Hydroxy-2-oxo-4-ureido-2,5-dihydro-1H-imidazole-5-carboxylate. 5-Hydroxyisourate + H2O <=> 5-Hydroxy-2-oxo-4-ureido-2,5-dihydro-1H-imidazole-5-carboxylate (R06601, EC 3.5.2.17). Catalysed by 5-hydroxyisourate hydrolase: METDI2419, METDI3795.
* (S)-Allantoin <=> Allantoate. (S)-Allantoin + H2O <=> Allantoate (R02425, EC 3.5.2.5). Catalysed by allantoinase: conserved hypothetical protein (METDI2418).
* L-Threonine <=> 2-Oxobutanoate. L-Threonine <=> 2-Oxobutanoate + Ammonia (R00996, EC 4.3.1.19). Catalysed by threonine dehydratase: ilvA.
* 7,8-Dihydroneopterin 3'-triphosphate <=> 6-Pyruvoyltetrahydropterin. 7,8-Dihydroneopterin 3'-triphosphate <=> 6-Pyruvoyltetrahydropterin + Triphosphate (R04286, EC 4.2.3.12). Catalysed by 6-pyruvoyltetrahydropterin/6-carboxytetrahydropterin synthase: ptpS.
* Ammonia <=> L-Glutamine. ATP + L-Glutamate + Ammonia <=> ADP + Orthophosphate + L-Glutamine (R00253, EC 6.3.1.2). Catalysed by glutamine synthetase: glnA (METDI2616), glnII (METDI3157), glnA (METDI3158), METDI4690.
* (2R)-3-Sulfolactate <=> 3-Sulfopyruvate. (2R)-3-Sulfolactate + NAD+ <=> 3-Sulfopyruvate + NADH + H+ (R07136, EC 1.1.1.37). Catalysed by malate dehydrogenase: mdh.
* L-Tyrosine <=> 3-(4-Hydroxyphenyl)pyruvate. L-Tyrosine + 2-Oxoglutarate <=> 3-(4-Hydroxyphenyl)pyruvate + L-Glutamate (R00734, EC 2.6.1.1, 2.6.1.9). Catalysed by aspartate aminotransferase: aatA; histidinol-phosphate aminotransferase: hisC.
* 4-Maleylacetoacetate <=> 4-Fumarylacetoacetate (R03181, EC 5.2.1.2). Catalysed by maleylacetoacetate isomerase: maiA (METDI3396).
* 3-Oxopropanoate <=> Acetyl-CoA. 3-Oxopropanoate + CoA + NAD+ <=> Acetyl-CoA + CO2 + NADH + H+ (R00705, EC 1.2.1.18, 1.2.1.27). Catalysed by malonate-semialdehyde dehydrogenase (acetylating) / methylmalonate-semialdehyde dehydrogenase: METDI1870.
* 3-Oxopropanoate <=> Acetyl-CoA. 3-Oxopropanoate + CoA + NADP+ <=> Acetyl-CoA + CO2 + NADPH + H+ (R00706, EC 1.2.1.18). Catalysed by malonate-semialdehyde dehydrogenase (acetylating) / methylmalonate-semialdehyde dehydrogenase: METDI1870.
* O-Phospho-L-homoserine <=> L-Threonine. O-Phospho-L-homoserine + H2O <=> L-Threonine + Orthophosphate (R01466, EC 4.2.3.1). Catalysed by threonine synthase: thrC (METDI4045).
* Acetoacetate <=> (R)-3-Hydroxybutanoate. (R)-3-Hydroxybutanoate + NAD+ <=> Acetoacetate + NADH + H+ (R01361, EC 1.1.1.30). Catalysed by 3-hydroxybutyrate dehydrogenase: hbd (METDI5783).
* 3-Aminopropanal <=> beta-Alanine. 3-Aminopropanal + NAD+ + H2O <=> beta-Alanine + NADH + H+ (R00904, EC 1.2.1.3). Catalysed by aldehyde dehydrogenase (NAD+): aldA.
* 8-Amino-7-(carboxyamino)nonanoate <=> Dethiobiotin. 8-Amino-7-(carboxyamino)nonanoate + ATP <=> Dethiobiotin + ADP + Orthophosphate (R12934, EC 6.3.3.3). Catalysed by dethiobiotin synthetase: bioD.
* L-Histidine <=> Hercynine. L-Histidine + 3 S-Adenosyl-L-methionine + H+ <=> Hercynine + 3 S-Adenosyl-L-homocysteine (R01169, EC 2.1.1.44). Catalysed by L-histidine Nalpha-methyltransferase: METDI3190, METDI4007.
* GlcNAc-pyrophosphoryldecaprenol + dTDP-L-rhamnose <=> Rhamnosyl-N-acetyl-glucosaminyl-decaprenyl diphosphate. dTDP-L-rhamnose + GlcNAc-pyrophosphoryldecaprenol <=> dTDP + Rhamnosyl-N-acetyl-glucosaminyl-decaprenyl diphosphate (R12077, EC 2.4.1.289). Catalysed by N-acetylglucosaminyl-diphospho-decaprenol L-rhamnosyltransferase: METDI0082.
* gamma-Carotene <=> 1'-Hydroxy-gamma-carotene. gamma-Carotene + H2O <=> 1'-Hydroxy-gamma-carotene (R07516, EC 4.2.1.131). Catalysed by carotenoid 1,2-hydratase: crtC.
* 1'-Hydroxy-1',2'-dihydro-beta,psi-caroten-4'-one <=> Thiothece-474. 1'-Hydroxy-1',2'-dihydro-beta,psi-caroten-4'-one + S-Adenosyl-L-methionine <=> Thiothece-474 + S-Adenosyl-L-homocysteine (R12753, EC 2.1.1.210). Catalysed by demethylspheroidene O-methyltransferase: crtF.
* 1D-myo-Inositol 3-phosphate <=> myo-Inositol. 1D-myo-Inositol 3-phosphate + H2O <=> myo-Inositol + Orthophosphate (R01187, EC 3.1.3.25). Catalysed by myo-inositol-1(or 4)-monophosphatase: suhB (METDI0579), METDI1035.
* Glycerone <=> Glycerone phosphate. ATP + Glycerone <=> ADP + Glycerone phosphate (R01011, EC 2.7.1.29). Catalysed by glycerone kinase: dhaK (METDI1510).
* L-Arginine <=> Guanidinoacetate. L-Arginine + Glycine <=> L-Ornithine + Guanidinoacetate (R00565, EC 2.1.4.1). Catalysed by glycine amidinotransferase: gatm (METDI4255).
* 1-Acyl-sn-glycerol 3-phosphate <=> Phosphatidate. Phosphatidate + CoA <=> 1-Acyl-sn-glycerol 3-phosphate + Acyl-CoA (R02241, EC 2.3.1.51). Catalysed by 1-acyl-sn-glycerol-3-phosphate acyltransferase: METDI2433.
* 2,5-Dioxopentanoate <=> 2-Oxoglutarate. 2,5-Dioxopentanoate + NADP+ + H2O <=> 2-Oxoglutarate + NADPH + H+ (R00264, EC 1.2.1.3). Catalysed by aldehyde dehydrogenase (NAD+): aldA.
* (S)-1-Pyrroline-5-carboxylate <=> L-Proline. L-Proline + NAD+ <=> (S)-1-Pyrroline-5-carboxylate + NADH + H+ (R01248, EC 1.5.1.2). Catalysed by pyrroline-5-carboxylate reductase: proC.
* Prephenate <=> 3-(4-Hydroxyphenyl)pyruvate. Prephenate + NAD+ <=> 3-(4-Hydroxyphenyl)pyruvate + CO2 + NADH + H+ (R01728, EC 1.3.1.12). Catalysed by cyclohexadieny/prephenate dehydrogenase: METDI2257.
* L-Arogenate <=> L-Tyrosine. L-Arogenate + NAD+ <=> L-Tyrosine + CO2 + NADH + H+ (R00732, EC 1.3.1.43). Catalysed by cyclohexadieny/prephenate dehydrogenase: METDI2257.
* L-Arogenate <=> L-Phenylalanine. L-Arogenate <=> L-Phenylalanine + H2O + CO2 (R00691, EC 4.2.1.51). Catalysed by prephenate dehydratase: METDI0216.
* UDP-glucuronate <=> UDP-D-xylose. UDP-glucuronate <=> UDP-D-xylose + CO2 (R01384, EC 4.1.1.35). Catalysed by UDP-glucuronate decarboxylase: METDI0129, METDI5127.
* Methanol <=> Formaldehyde. Methanol + 2 Ferricytochrome cL <=> Formaldehyde + 2 Ferrocytochrome cL + 2 H+ (R01146, EC 1.1.2.10, 1.1.2.7). Catalysed by methanol dehydrogenase (cytochrome c) subunit 1: mxaF (METDI5145); methanol dehydrogenase (cytochrome c) subunit 2: mxaI (METDI5141); lanthanide-dependent methanol dehydrogenase: METDI2492.
* GDP-4-dehydro-6-deoxy-D-mannose <=> GDP-L-fucose. GDP-L-fucose + NADP+ <=> GDP-4-dehydro-6-deoxy-D-mannose + NADPH + H+ (R05692, EC 1.1.1.271). Catalysed by GDP-L-fucose synthase: fcl (METDI5672).
* UDP-N-acetyl-D-mannosamine <=> UDP-N-acetyl-D-mannosaminouronate. UDP-N-acetyl-D-mannosamine + 2 NAD+ + H2O <=> UDP-N-acetyl-D-mannosaminouronate + 2 NADH + 2 H+ (R03317, EC 1.1.1.336). Catalysed by UDP-N-acetyl-D-mannosaminuronic acid dehydrogenase: METDI5670.
* Hexadecanoic acid <=> Palmitoyl-CoA. ATP + Hexadecanoic acid + CoA <=> AMP + Palmitoyl-CoA + Diphosphate (R01280, EC 6.2.1.3). Catalysed by long-chain-fatty-acid---CoA ligase: METDI2387, fadD (METDI4648).
* Ubiquinone + NADH + H+ => Ubiquinol + NAD+. Ubiquinone + NADH + H+ + 4 H+ <=> Ubiquinol + NAD+ + 4 H+ (R11945, EC 7.1.1.2). Catalysed by NADH-quinone oxidoreductase subunit A: nuoA (METDI1566); NADH-quinone oxidoreductase subunit B: nuoB (METDI1565); NADH-quinone oxidoreductase subunit C: nuoC (METDI1564); NADH-quinone oxidoreductase subunit D: nuoD (METDI1563); NADH-quinone oxidoreductase subunit E: nuoE (METDI1562); NADH-quinone oxidoreductase subunit F: nuoF (METDI1561); NADH-quinone oxidoreductase subunit G: nuoG (METDI1560); NADH-quinone oxidoreductase subunit H: nuoH (METDI1559); NADH-quinone oxidoreductase subunit I: nuoI (METDI1558); NADH-quinone oxidoreductase subunit J: nuoJ (METDI1557); NADH-quinone oxidoreductase subunit K: nuoK (METDI1556); NADH-quinone oxidoreductase subunit L: nuoL (METDI1555); NADH-quinone oxidoreductase subunit M: nuoM (METDI1554); NADH-quinone oxidoreductase subunit N: nuoN (METDI1553).
* D-Ribose 5-phosphate <=> 5-Phospho-alpha-D-ribose 1-diphosphate. ATP + D-Ribose 5-phosphate <=> AMP + 5-Phospho-alpha-D-ribose 1-diphosphate (R01049, EC 2.7.6.1). Catalysed by ribose-phosphate pyrophosphokinase: prs (METDI4861).
* Thiosulfate <=> Sulfate. Thiosulfate + 5 H2O + 8 Ferricytochrome c <=> 2 Sulfate + 8 Ferrocytochrome c + 10 H+ (R10151). Catalysed by L-cysteine S-thiosulfotransferase: soxA (METDI0756); L-cysteine S-thiosulfotransferase: soxX (METDI0759); S-sulfosulfanyl-L-cysteine sulfohydrolase: soxB (METDI0755); sulfane dehydrogenase subunit SoxC: soxC (METDI0754), METDI0786, METDI4134; sulfur-oxidizing protein SoxY: soxY (METDI0758), conserved hypothetical protein (METDI2454); sulfur-oxidizing protein SoxZ: soxZ (METDI0757); S-disulfanyl-L-cysteine oxidoreductase SoxD: METDI0753, METDI0787, METDI4135.
* 2-Oxoadipate <=> Glutaryl-CoA. 2-Oxoadipate + CoA + NAD+ <=> Glutaryl-CoA + CO2 + NADH + H+ (R01933, EC 1.2.1.-). Catalysed by dihydrolipoyl dehydrogenase: lpd, METDI5075; 2-oxoglutarate dehydrogenase E2 component (dihydrolipoamide succinyltransferase): sucB.
* 3-Dehydroshikimate <=> 3,4-Dihydroxybenzoate. 3-Dehydroshikimate <=> 3,4-Dihydroxybenzoate + H2O (R01627, EC 4.2.1.118). Catalysed by 3-dehydroshikimate dehydratase: METDI4727.
* N8,N'8-Citryl-bis(spermidine) <=> N1-(3,4-Dihydroxybenzoyl)-N8,N'8-citryl-bis(spermidine). N8,N'8-Citryl-bis(spermidine) + 3,4-Dihydroxybenzoyl-[aryl-carrier protein] <=> N1-(3,4-Dihydroxybenzoyl)-N8,N'8-citryl-bis(spermidine) + Aryl-carrier protein (R12600). Catalysed by petrobactin synthase: METDI4726.
* N-Citryl-spermidine + 3,4-Dihydroxybenzoyl-[aryl-carrier protein] <=> N1-(3,4-Dihydroxybenzoyl)-N8-citryl spermidine. N-Citryl-spermidine + 3,4-Dihydroxybenzoyl-[aryl-carrier protein] <=> N1-(3,4-Dihydroxybenzoyl)-N8-citryl spermidine + Aryl-carrier protein (R12597). Catalysed by petrobactin synthase: METDI4726.
* N1-(3,4-Dihydroxybenzoyl)-N8,N'8-citryl-bis(spermidine) <=> Petrobactin. N1-(3,4-Dihydroxybenzoyl)-N8,N'8-citryl-bis(spermidine) + 3,4-Dihydroxybenzoyl-[aryl-carrier protein] <=> Petrobactin + Aryl-carrier protein (R12601). Catalysed by petrobactin synthase: METDI4726.
* Malonyl-[acyl-carrier protein] + Hexadecanoyl-[acp] <=> 3-Oxostearoyl-[acp]. Hexadecanoyl-[acp] + Malonyl-[acyl-carrier protein] <=> 3-Oxostearoyl-[acp] + Acyl-carrier protein + CO2 (R07762, EC 2.3.1.179, 2.3.1.41). Catalysed by 3-oxoacyl-[acyl-carrier-protein] synthase I: fabB; 3-oxoacyl-[acyl-carrier-protein] synthase II: fabF, METDI5596, METDI5597.
* 3-Oxostearoyl-[acp] <=> (3R)-3-Hydroxyoctadecanoyl-[acyl-carrier protein]. 3-Oxostearoyl-[acp] + NADPH + H+ <=> (3R)-3-Hydroxyoctadecanoyl-[acyl-carrier protein] + NADP+ (R07763, EC 1.1.1.100). Catalysed by 3-oxoacyl-[acyl-carrier protein] reductase: METDI0165, fabG, METDI4223, METDI5595, METDI5644.
* (3R)-3-Hydroxyoctadecanoyl-[acyl-carrier protein] <=> (2E)-Octadecenoyl-[acp]. (3R)-3-Hydroxyoctadecanoyl-[acyl-carrier protein] <=> (2E)-Octadecenoyl-[acp] + H2O (R07764, EC 2.3.1.-, 4.2.1.-). Catalysed by 3-hydroxyacyl-[acyl-carrier-protein] dehydratase: METDI5598, fabZ.
* (2E)-Octadecenoyl-[acp] <=> Octadecanoyl-[acyl-carrier protein]. (2E)-Octadecenoyl-[acp] + NADH + H+ <=> Octadecanoyl-[acyl-carrier protein] + NAD+ (R07765, EC 1.3.1.9). Catalysed by enoyl-[acyl-carrier protein] reductase I: fabI.
* Retinol <=> Retinal. Retinol + NAD+ <=> Retinal + NADH + H+ (R02124, EC 1.1.1.1). Catalysed by alcohol dehydrogenase, propanol-preferring: METDI0283, METDI4540.
* CoA <=> Acyl-carrier protein. CoA + Apo-[acyl-carrier protein] <=> Adenosine 3',5'-bisphosphate + Acyl-carrier protein (R01625, EC 2.7.8.7, 2.7.8.-). Catalysed by holo-[acyl-carrier protein] synthase: acpS (METDI3054); 4'-phosphopantetheinyl transferase: conserved hypothetical protein (METDI2144).
* Pantetheine 4'-phosphate <=> Dephospho-CoA. Dephospho-CoA + H2O <=> Pantetheine 4'-phosphate + AMP (R03036, EC 3.6.1.9). Catalysed by nucleoside triphosphate diphosphatase: mazG (METDI4902).
* Acetyl-CoA <=> Malonyl-CoA. Malonyl-CoA <=> Acetyl-CoA + CO2 (R00233, EC 4.1.1.9). Catalysed by malonyl-CoA decarboxylase: matA (METDI5781).
* Acetoacetyl-CoA <=> Acetoacetate. Succinyl-CoA + Acetoacetate <=> Succinate + Acetoacetyl-CoA (R00410, EC 2.8.3.5). Catalysed by 3-oxoacid CoA-transferase subunit A: atoD (METDI3687); 3-oxoacid CoA-transferase subunit B: atoA (METDI3688).
* Acetoacetyl-CoA <=> (S)-3-Hydroxybutanoyl-CoA. (S)-3-Hydroxybutanoyl-CoA + NADP+ <=> Acetoacetyl-CoA + NADPH + H+ (R01976, EC 1.1.1.157). Catalysed by 3-hydroxybutyryl-CoA dehydrogenase: hbdA.
* (S)-3-Hydroxybutanoyl-CoA <=> (R)-3-Hydroxybutanoyl-CoA (R03276, EC 5.1.2.3). Catalysed by 3-hydroxyacyl-CoA dehydrogenase / enoyl-CoA hydratase / 3-hydroxybutyryl-CoA epimerase: METDI4031.
* (R)-3-Hydroxybutanoyl-CoA <=> Poly-beta-hydroxybutyrate. n (R)-3-Hydroxybutanoyl-CoA <=> Poly-beta-hydroxybutyrate + n CoA (R04254, EC 2.3.1.304). Catalysed by poly[(R)-3-hydroxyalkanoate] polymerase subunit PhaC: METDI0292, phaC (METDI3869).
* Poly-beta-hydroxybutyrate <=> (R)-3-((R)-3-Hydroxybutanoyloxy)butanoate. Poly-beta-hydroxybutyrate + H2O <=> Poly[(R)-3-hydroxybutanoate]x + (R)-3-((R)-3-Hydroxybutanoyloxy)butanoate (R05118, EC 3.1.1.75). Catalysed by poly(3-hydroxybutyrate) depolymerase: depA (METDI0572), METDI4739, depB (METDI5207), dep (p1METDI0071).
* 3-Oxopropanoate <=> beta-Alanine. L-Alanine + 3-Oxopropanoate <=> Pyruvate + beta-Alanine (R00907, EC 2.6.1.18). Catalysed by beta-alanine--pyruvate transaminase: aptA (METDI1882).
* Propanoyl-CoA <=> Propanoyl phosphate. Propanoyl-CoA + Orthophosphate <=> Propanoyl phosphate + CoA (R00921, EC 2.3.1.8). Catalysed by phosphate acetyltransferase: METDI0294.
* Methylmalonate <=> (R)-Methylmalonyl-CoA. Methylmalonate + CoA + ATP <=> (R)-Methylmalonyl-CoA + AMP + Diphosphate (R03383, EC 6.2.1.-). Catalysed by malonyl-CoA/methylmalonyl-CoA synthetase: matB (METDI1015).
* 2,5-Dichloro-4-oxohex-2-enedioate <=> 2,5-Dichloro-carboxymethylenebut-2-en-4-olide. 2,5-Dichloro-carboxymethylenebut-2-en-4-olide + H2O <=> 2,5-Dichloro-4-oxohex-2-enedioate (R06835, EC 3.1.1.45). Catalysed by carboxymethylenebutenolidase: METDI2487.
* Fumarate <=> L-Aspartate. L-Aspartate <=> Fumarate + Ammonia (R00490, EC 4.3.1.1). Catalysed by aspartate ammonia-lyase: aspA (METDI4950).
* L-Glutamate <=> L-Glutamine. L-Glutamine + H2O <=> L-Glutamate + Ammonia (R00256, EC 3.5.1.2, 6.3.5.5). Catalysed by glutaminase: glsA (METDI3156); carbamoyl-phosphate synthase large subunit: carB; carbamoyl-phosphate synthase small subunit: carA; phosphoribosylformylglycinamidine synthase subunit PurQ / glutaminase: purQ.
* L-Glutamate <=> D-Glutamate (R00260, EC 5.1.1.3). Catalysed by glutamate racemase: murI (METDI4005).
* 2-Oxoglutarate <=> L-Glutamate. 2 L-Glutamate + NADP+ <=> L-Glutamine + 2-Oxoglutarate + NADPH + H+ (R00114, EC 1.4.1.13). Catalysed by glutamate synthase (NADPH) large chain: gltB; glutamate synthase (NADPH) small chain: gltD.
* L-Glutamate <=> (S)-1-Pyrroline-5-carboxylate. (S)-1-Pyrroline-5-carboxylate + NAD+ + 2 H2O <=> L-Glutamate + NADH + H+ (R00707, EC 1.2.1.88). Catalysed by RHH-type transcriptional regulator, proline utilization regulon repressor / proline dehydrogenase / delta 1-pyrroline-5-carboxylate dehydrogenase: putA.
* (4R)-4-Hydroxy-2-oxoglutarate <=> L-erythro-4-Hydroxyglutamate. L-erythro-4-Hydroxyglutamate + 2-Oxoglutarate <=> (4R)-4-Hydroxy-2-oxoglutarate + L-Glutamate (R05052, EC 2.6.1.1). Catalysed by aspartate aminotransferase: aatA.
* L-erythro-4-Hydroxyglutamate <=> L-1-Pyrroline-3-hydroxy-5-carboxylate. L-1-Pyrroline-3-hydroxy-5-carboxylate + NAD+ + 2 H2O <=> L-erythro-4-Hydroxyglutamate + NADH + H+ (R04444, EC 1.2.1.88). Catalysed by RHH-type transcriptional regulator, proline utilization regulon repressor / proline dehydrogenase / delta 1-pyrroline-5-carboxylate dehydrogenase: putA.
* L-erythro-4-Hydroxyglutamate <=> L-1-Pyrroline-3-hydroxy-5-carboxylate. L-1-Pyrroline-3-hydroxy-5-carboxylate + NADP+ + 2 H2O <=> L-erythro-4-Hydroxyglutamate + NADPH + H+ (R04445, EC 1.2.1.88). Catalysed by RHH-type transcriptional regulator, proline utilization regulon repressor / proline dehydrogenase / delta 1-pyrroline-5-carboxylate dehydrogenase: putA.
* L-erythro-4-Hydroxyglutamate <=> L-4-Hydroxyglutamate semialdehyde. L-erythro-4-Hydroxyglutamate + NADH + H+ <=> L-4-Hydroxyglutamate semialdehyde + NAD+ + H2O (R05051, EC 1.2.1.88). Catalysed by RHH-type transcriptional regulator, proline utilization regulon repressor / proline dehydrogenase / delta 1-pyrroline-5-carboxylate dehydrogenase: putA.
* (4R)-4-Hydroxy-2-oxoglutarate <=> L-erythro-4-Hydroxyglutamate. D-Aspartate + (4R)-4-Hydroxy-2-oxoglutarate <=> Oxaloacetate + L-erythro-4-Hydroxyglutamate (R05053, EC 2.6.1.21). Catalysed by D-alanine transaminase: METDI1145.
* Glyoxylate <=> Glycolate. Glycolate + Acceptor <=> Glyoxylate + Reduced acceptor (R00476, EC 1.1.99.14). Catalysed by glycolate dehydrogenase FAD-linked subunit: METDI1066; glycolate dehydrogenase FAD-binding subunit: METDI5844; glycolate dehydrogenase iron-sulfur subunit: glcF.
* L-Serine + Glyoxylate <=> Glycine + Hydroxypyruvate. L-Serine + Pyruvate <=> Hydroxypyruvate + L-Alanine (R00585, EC 2.6.1.51). Catalysed by alanine-glyoxylate transaminase / serine-glyoxylate transaminase / serine-pyruvate transaminase: sga.
* Pyridoxine <=> Pyridoxine phosphate. ATP + Pyridoxine <=> ADP + Pyridoxine phosphate (R01909, EC 2.7.1.35). Catalysed by pyridoxine kinase: pdxY (METDI3429).
* Hydroxypyruvate <=> 2-Hydroxy-3-oxopropanoate (R01394, EC 5.3.1.22). Catalysed by hydroxypyruvate isomerase: hyi (METDI5204).
* Glycine <=> L-2-Amino-3-oxobutanoic acid. Acetyl-CoA + Glycine <=> CoA + L-2-Amino-3-oxobutanoic acid (R00371, EC 2.3.1.29). Catalysed by glycine C-acetyltransferase: METDI0525.
* Glycine <=> L-Threonine. L-Threonine <=> Glycine + Acetaldehyde (R00751, EC 4.1.2.48). Catalysed by threonine aldolase: ltaE (METDI3905), METDI5701.
* alpha-Aminopropiononitrile <=> Alanine. alpha-Aminopropiononitrile + 2 H2O <=> Alanine + Ammonia (R03542, EC 3.5.5.1). Catalysed by nitrilase: METDI1730, METDI2664.
* gamma-Amino-gamma-cyanobutanoate <=> Glutamate. gamma-Amino-gamma-cyanobutanoate + 2 H2O <=> Glutamate + Ammonia (R01887, EC 3.5.5.1). Catalysed by nitrilase: METDI1730, METDI2664.
* Acetate <=> Acetyl adenylate. ATP + Acetate <=> Diphosphate + Acetyl adenylate (R00316, EC 6.2.1.1). Catalysed by acetyl-CoA synthetase: acs, METDI5469.
* Acetyl adenylate <=> Acetyl-CoA. Acetyl adenylate + CoA <=> AMP + Acetyl-CoA (R00236, EC 6.2.1.1). Catalysed by acetyl-CoA synthetase: acs, METDI5469.
* Acetaldehyde <=> Acetate. Acetaldehyde + NAD+ + H2O <=> Acetate + NADH + H+ (R00710, EC 1.2.1.3). Catalysed by aldehyde dehydrogenase (NAD+): aldA.
* Acetaldehyde <=> Acetate. Acetaldehyde + NADP+ + H2O <=> Acetate + NADPH + H+ (R00711, EC 1.2.1.-). Catalysed by aldehyde dehydrogenase: aldA.
* alpha-D-Ribose 1,2-cyclic phosphate 5-phosphate <=> D-Ribose 1,5-bisphosphate. alpha-D-Ribose 1,2-cyclic phosphate 5-phosphate + H2O <=> D-Ribose 1,5-bisphosphate (R10205, EC 3.1.4.55). Catalysed by phosphoribosyl 1,2-cyclic phosphate phosphodiesterase: METDI5186.
* (S)-Lactate <=> Lactoyl-CoA. Lactoyl-CoA + Propanoate <=> (S)-Lactate + Propanoyl-CoA (R01449, EC 2.8.3.1). Catalysed by propionate CoA-transferase: METDI2837.
* Acetyl phosphate <=> Acetate. Acetyl phosphate + H2O <=> Acetate + Orthophosphate (R00317, EC 3.6.1.7). Catalysed by acylphosphatase: acyP (METDI3770).
* Pyruvate <=> Acetyl-CoA. Pyruvate + CoA + NAD+ <=> Acetyl-CoA + CO2 + NADH + H+ (R00209, EC 1.2.1.104). Catalysed by pyruvate dehydrogenase E1 component subunit alpha: pdhA (METDI3553); pyruvate dehydrogenase E1 component subunit beta: pdhB (METDI3554); dihydrolipoyl dehydrogenase: lpd, METDI5075; pyruvate dehydrogenase E2 component (dihydrolipoyllysine-residue acetyltransferase): pdhC (METDI3556).
* Pyruvate <=> (R)-Lactate. (R)-Lactate + NAD+ <=> Pyruvate + NADH + H+ (R00704, EC 1.1.1.28). Catalysed by D-lactate dehydrogenase: ldhA (METDI5391).
* Pyruvate <=> L-Cysteine. L-Cysteine + H2O <=> Hydrogen sulfide + Pyruvate + Ammonia (R00782, EC 4.4.1.13). Catalysed by cysteine-S-conjugate beta-lyase: metC.
* L-Cystine <=> Thiocysteine. L-Cystine + H2O <=> Pyruvate + Ammonia + Thiocysteine (R02408, EC 4.4.1.13). Catalysed by cysteine-S-conjugate beta-lyase: metC.
* L-Cysteate <=> 3-Sulfopyruvate. L-Cysteate + 2-Oxoglutarate <=> 3-Sulfopyruvate + L-Glutamate (R02433, EC 2.6.1.1). Catalysed by aspartate aminotransferase: aatA.
* L-Cysteate <=> Pyruvate. L-Cysteate + H2O <=> Pyruvate + HSO3- + Ammonia (R07634, EC 4.4.1.25). Catalysed by L-cysteate sulfo-lyase: dcyD (METDI3140).
* Pyruvate <=> D-Alanine. D-Alanine + 2-Oxoglutarate <=> Pyruvate + D-Glutamate (R01148, EC 2.6.1.21). Catalysed by D-alanine transaminase: METDI1145.
* D-Alanine <=> D-Alanyl-D-alanine. ATP + 2 D-Alanine <=> ADP + Orthophosphate + D-Alanyl-D-alanine (R01150, EC 6.3.2.4). Catalysed by D-alanine-D-alanine ligase: ddlB (METDI3716).
* Pyruvate <=> D-Alanine. D-Amino acid + Pyruvate <=> 2-Oxo acid + D-Alanine (R01344, EC 2.6.1.21). Catalysed by D-alanine transaminase: METDI1145.
* Pyruvate <=> Mercaptopyruvate. Mercaptopyruvate + Thioredoxin <=> Hydrogen sulfide + Pyruvate + Thioredoxin disulfide (R03105, EC 2.8.1.2). Catalysed by thiosulfate/3-mercaptopyruvate sulfurtransferase: sseA (METDI3301).
* Pyruvate <=> Acetate. Pyruvate + Ubiquinone + H2O <=> Acetate + Ubiquinol + CO2 (R03145, EC 1.2.5.1). Catalysed by pyruvate dehydrogenase (quinone): poxB (METDI2229).
* 3-Sulfinylpyruvate <=> 3-Sulfino-L-alanine. 3-Sulfino-L-alanine + 2-Oxoglutarate <=> 3-Sulfinylpyruvate + L-Glutamate (R02619, EC 2.6.1.1). Catalysed by aspartate aminotransferase: aatA.
* L-Cysteine + [Enzyme]-cysteine <=> [Enzyme]-S-sulfanylcysteine. [Enzyme]-cysteine + L-Cysteine <=> [Enzyme]-S-sulfanylcysteine + L-Alanine (R07460, EC 2.8.1.7). Catalysed by cysteine desulfurase: iscS (METDI4968).
* Sulfoacetaldehyde <=> Acetyl phosphate. Sulfoacetaldehyde + Orthophosphate <=> Acetyl phosphate + Sulfite (R05651, EC 2.3.3.15). Catalysed by sulfoacetaldehyde acetyltransferase: xsc (METDI0788).
* Mercaptopyruvate <=> L-Cysteine. L-Cysteine + 2-Oxoglutarate <=> Mercaptopyruvate + Glutamate (R00896, EC 2.6.1.1). Catalysed by aspartate aminotransferase: aatA.
* Phosphoenolpyruvate <=> Pyruvate. Nucleoside triphosphate + Pyruvate <=> NDP + Phosphoenolpyruvate (R02320, EC 2.7.1.40). Catalysed by pyruvate kinase: pyk.
